One subsystem of iRS1597 (DanniD3/REI601M_lokaverkefni), a genome-scale metabolic model of Arabidopsis thaliana: 21 reactions and 37 genes.
The model file names no subsystems; reactions are grouped by the subsystem or pathway that their identifiers have in BiGG, VMH, KEGG or MetaCyc, so a group may be only a fragment of its pathway.

- NAD+ + CoA + 2-Oxoadipate => CO2 + NADH + Glutaryl-CoA in the cytoplasm. 2-oxoadipate dehydrogenase complex, encoded by LPD1 [AT3G16950] or AT4G16155 or AT4G26910 or AT5G55070.
- H2O2 + NH3 + Indole-3-acetaldehyde => H2O + Oxygen + Tryptamine in the cytoplasm. Tryptamine:oxygen oxidoreductase(deaminating), encoded by (AT1G12000 and AT1G76550) or AT1G20950 or MEE51 [AT4G04040].
- Oxygen + NADPH + Tryptamine <=> H2O + NADP+ + N-Hydroxyl-tryptamine in the cytoplasm. tryptamine,NADPH:oxygen oxidoreductase (N-hydroxylating), encoded by YUC3 [AT1G04610].
- N-Hydroxyl-tryptamine <=> Indole-3-acetaldehyde oxime in the cytoplasm. N-hydroxyl-tryptamine oxidoreductase, encoded by SPS2 [AT1G17050].
- Indole-3-acetaldehyde oxime <=> H2O + 3-Indoleacetonitrile in the cytoplasm. 3-Indoleacetaldoxime hydro-lyase, encoded by CYP71A13 [AT2G30770].
- Oxygen + NADPH + L-Tryptophan <=> H2O + H+ + CO2 + NADP+ + Indole-3-acetaldehyde oxime in the cytoplasm. L-tryptophan,NADPH:oxygen oxidoreductase (N-hydroxylating,, encoded by YUC3 [AT1G04610].
- 5-Hydroxy-L-tryptophan <=> CO2 + Serotonin in the cytoplasm. 5-Hydroxy-L-tryptophan decarboxy-lyase, encoded by AAS [AT2G20340].
- 5-Methyltetrahydrofolate + Serotonin => Tetrahydrofolate + 5-Methoxytryptamine in the cytoplasm. serotonin O-methyltransferase, encoded by AT1G50000 or PRMT1A [AT2G19670] or DIM1A [AT2G47420] or AT3G13180 or PRMT6 [AT3G20020] or AT3G27180 or PRMT7 [AT4G16570] or PRMT11 [AT4G29510] or AT5G57300.
- 2 H+ + Xanthurenic acid => 8-Methoxykynurenate in the cytoplasm. R03955[c], encoded by AT1G50000 or PRMT1A [AT2G19670] or DIM1A [AT2G47420] or AT3G13180 or PRMT6 [AT3G20020] or AT3G27180 or PRMT7 [AT4G16570] or PRMT11 [AT4G29510].
- H2O + Glucobrassicin => D-Glucose + H+ + Sulfate + Sulfur + 3-Indoleacetonitrile in the cytoplasm. Thioglucoside glucohydrolase, encoded by (BGLU28 [AT2G44460] and BGLU29 [AT2G44470]) or PEN2 [AT2G44490].
- 3-Hydroxy-L-kynurenine => CO2 + 3-Hydroxykynurenamine in the cytoplasm. R04172[c], encoded by AT4G09520.
- H2O + NAD+ + 5-Hydroxyindoleacetaldehyde => 2 H+ + NADH + 5-Hydroxyindoleacetate in the cytoplasm. 5-Hydroxyindoleacetaldehyde:NAD+ oxidoreductase, encoded by ALDH7B4 [AT1G54100].
- 7 H+ + 6 5-Hydroxyindoleacetate <=> 5 5-Hydroxyindoleacetylglycine in the cytoplasm. R04906[c], no gene assigned.
- H+ + NADPH + 5-(3'-Carboxy-3'-oxopropenyl)-4,6-dihydroxypicolinate => NADP+ + 5-(3'-Carboxy-3'-oxopropyl)-4,6-dihydroxypicolinate in the cytoplasm. R04910[c], encoded by AT1G74470 or AT1G75280 or CER10 [AT3G55360] or PRR2 [AT4G13660].
- UDP + Indolylmethyl-desulfoglucosinolate <=> UDP-glucose + Indolylmethylthiohydroximate in the cytoplasm. UDP-glucose:N-hydroxy-2-phenylethanethioamide, encoded by UGT74B1 [AT1G24100].
- H+ + Indole <=> Indole-3-acetate in the cytoplasm. R08609, encoded by SPS2 [AT1G17050].
- NH3 + Indole-3-acetate => 2 H2O + 3-Indoleacetonitrile in the cytoplasm. 3-Indoleacetonitrile aminohydrolase, encoded by NIT2 [AT3G44300] or NIT3 [AT3G44320] or NIT4 [AT5G22300].
- 2 Oxygen + 2 3-Hydroxyanthranilate => 2 H2O2 + Cinnavalininate in the cytoplasm. Hydorogen-peroxide:hydrogen-peroxide oxidoreductase, encoded by CAT3 [AT1G20620] or CAT1 [AT1G20630] or CAT2 [AT4G35090].
- 3-Hydroxyanthranilate + Activated methyl group => 3-Methoxyanthranilate in the cytoplasm. 3-Hydroxyanthranilate O-methyltransferase, encoded by AT1G50000 or PRMT1A [AT2G19670] or DIM1A [AT2G47420] or AT3G13180 or PRMT6 [AT3G20020] or AT3G27180 or PRMT7 [AT4G16570] or PRMT11 [AT4G29510] or AT5G57300.
- 2 H+ + Anthranilate => 2-Formaminobenzoylacetate in the cytoplasm. R00991[c], no gene assigned.
- 2-Formaminobenzoylacetate => Oxygen + Indole-3-acetate in the cytoplasm. R03097[c], no gene assigned.

Subsystem: Tryptophan metabolism